AGORA2 Leuconostoc gelidum JB7: Tryptophan metabolism
Organism: Leuconostoc gelidum JB7
3 reactions and 3 genes.
Reactions are grouped by the subsystem they have in other AGORA2 strains.

1. Acetyl Coenzyme A C-Acetyltransferase (ACACT1r), EC 2.3.1.9
   2 Acetyl-CoA ⇌ Acetoacetyl-CoA + CoA  (cytoplasm)
   Genes: g.25724.CDS.677 or g.25724.CDS.677

2. phosphoribosylanthranilate isomerase (PRAI), EC 5.3.1.24
   N-(5-Phospho-D-ribosyl)anthranilate ⇌ 1-(2-Carboxyphenylamino)-1-deoxy-D-ribulose 5-phosphate  (cytoplasm)
   Genes: 1229756.3.896_6.peg

3. tryptophan transaminase (TRPTA), EC 2.6.1.27
   2-Oxoglutarate + L-tryptophan ⇌ L-glutamate + Indolepyruvate  (cytoplasm)
   Genes: 1229756.3.peg.612

Genes: g.25724.CDS.677, 1229756.3.896_6.peg, 1229756.3.peg.612